unknown_taxon_SEED_model (freiburgermsu/CommScores): Riboflavin metabolism
Organism: an organism or community that the file does not name
10 reactions and 14 genes.
The model file names no subsystems; reactions are grouped by the subsystem or pathway that their identifiers have in BiGG, VMH, KEGG or MetaCyc, so a group may be only a fragment of its pathway.

1. D ribulose 5 phosphate formate lyase L 3 4 dihydroxybutan 2 one 4 phosphate forming, EC 4.1.99.12
   D-Ribulose5-phosphate → Formate + H+ + 3-4-dihydroxy-2-butanone4-phosphate  (cytosol)
   Genes: EL_S16_assembly.RAST.CDS.3883 or EL_S16_assembly.RAST.CDS.3883_mRNA

2. 5 amino 6 D ribitylaminouracil butanedionetransferase, EC 2.5.1.78
   4--1-D-Ribitylamino-5-aminouracil + 3-4-dihydroxy-2-butanone4-phosphate → 2 H2O + Phosphate + H+ + 6-7-Dimethyl-8--1-D-ribityllumazine  (cytosol)
   Genes: EL_S16_assembly.RAST.CDS.2782 or EL_S16_assembly.RAST.CDS.2782_mRNA

3. 6 7 Dimethyl 8 1 D ribityllumazine 6 7 dimethyl 8 1 D ribityllumazine 2 3 butanediyltransferase, EC 2.5.1.9
   H+ + 2 6-7-Dimethyl-8--1-D-ribityllumazine → Riboflavin + 4--1-D-Ribitylamino-5-aminouracil  (cytosol)
   Genes: EL_S16_assembly.RAST.CDS.260 or EL_S16_assembly.RAST.CDS.260_mRNA

4. ATP:riboflavin 5'-phosphotransferase, EC 2.7.1.26
   ATP + Riboflavin ⇌ ADP + FMN + H+  (cytosol)
   Genes: EL_S16_assembly.RAST.CDS.1902

5. ATP:FMN adenylyltransferase, EC 2.7.7.2
   ATP + FMN → PPi + FAD  (cytosol)
   Genes: EL_S16_assembly.RAST.CDS.1902

6. GTP 7 8 8 9 dihydrolase diphosphate forming, EC 3.5.4.25
   3 H2O + GTP → PPi + Formate + 3 H+ + 2,5-Diamino-6-(5'-phosphoribosylamino)-4-pyrimidineone  (cytosol)
   Genes: EL_S16_assembly.RAST.CDS.896 or EL_S16_assembly.RAST.CDS.896_mRNA

7. 2 5 Diamino 6 hydroxy 4 5 phosphoribosylamino pyrimidine 2 aminohydrolase, EC 3.5.4.26
   H2O + H+ + 2,5-Diamino-6-(5'-phosphoribosylamino)-4-pyrimidineone → NH3 + 5-Amino-6--5-phosphoribosylaminouracil  (cytosol)
   Genes: EL_S16_assembly.RAST.CDS.2783

8. 5-amino-6-(5-phosphoribitylamino)uracil:NADP+ 1'-oxidoreductase, EC 1.1.1.193
   NADP + 5-Amino-6--5-phosphoribitylaminouracil ⇌ NADPH + H+ + 5-Amino-6--5-phosphoribosylaminouracil  (cytosol)
   Genes: EL_S16_assembly.RAST.CDS.2783

9. 2,5-diamino-6-ribitylamino-4(3H)-pyrimidinone 5'-phosphate deaminase, EC 3.5.4.-
   H2O + H+ + 2,5-diamino-6-ribitylamino-4(3H)-pyrimidinone 5'-phosphate → NH3 + 5-Amino-6--5-phosphoribitylaminouracil  (cytosol)
   Genes: EL_S16_assembly.RAST.CDS.2783

10. pyrimidine phosphatase, EC 3.1.3.-, 3.1.3.104
   H2O + 5-Amino-6--5-phosphoribitylaminouracil → Phosphate + 4--1-D-Ribitylamino-5-aminouracil  (cytosol)
   Genes: (EL_S16_assembly.RAST.CDS.538 or EL_S16_assembly.RAST.CDS.538_mRNA) and (EL_S16_assembly.RAST.CDS.3404 or EL_S16_assembly.RAST.CDS.3404_mRNA)

Genes: EL_S16_assembly.RAST.CDS.3883, EL_S16_assembly.RAST.CDS.3883_mRNA, EL_S16_assembly.RAST.CDS.896, EL_S16_assembly.RAST.CDS.896_mRNA, EL_S16_assembly.RAST.CDS.538, EL_S16_assembly.RAST.CDS.538_mRNA, EL_S16_assembly.RAST.CDS.3404, EL_S16_assembly.RAST.CDS.3404_mRNA, EL_S16_assembly.RAST.CDS.1902, EL_S16_assembly.RAST.CDS.2782, EL_S16_assembly.RAST.CDS.2782_mRNA, EL_S16_assembly.RAST.CDS.260, EL_S16_assembly.RAST.CDS.260_mRNA, EL_S16_assembly.RAST.CDS.2783